Cardiolipin Biosynthesis CL(18:1(9Z)/18:4(6Z,9Z,12Z,15Z)/20:5(5Z,8Z,11Z,14Z,17Z)/20:5(5Z,8Z,11Z,14Z,17Z)) (SMP0215095, PW216788)

Organism: Homo sapiens
Category: Metabolite Pathway / Metabolic

Description:
Cardiolipin (CL) is an important component of the inner mitochondrial membrane where it constitutes about 20% of the total lipid composition. It is essential for the optimal function of numerous enzymes that are involved in mitochondrial energy metabolism (Wikipedia). Cardiolipin biosynthesis occurs mainly in the mitochondria, but there also exists an alternative synthesis route for CDP-diacylglycerol that takes place in the endoplasmic reticulum. This second route may supplement this pathway. All membrane-localized enzymes are coloured dark green in the image. First, dihydroxyacetone phosphate (or glycerone phosphate) from glycolysis is used by the cytosolic enzyme glycerol-3-phosphate dehydrogenase [NAD(+)] to synthesize sn-glycerol 3-phosphate. Second, the mitochondrial outer membrane enzyme glycerol-3-phosphate acyltransferase esterifies an acyl-group to the sn-1 position of sn-glycerol 3-phosphate to form 1-acyl-sn-glycerol 3-phosphate (lysophosphatidic acid or LPA). Third, the enzyme 1-acyl-sn-glycerol-3-phosphate acyltransferase converts LPA into phosphatidic acid (PA or 1,2-diacyl-sn-glycerol 3-phosphate) by esterifying an acyl-group to the sn-2 position of the glycerol backbone. PA is then transferred to the inner mitochondrial membrane to continue cardiolipin synthesis. Fourth, magnesium-dependent phosphatidate cytidylyltransferase catalyzes the conversion of PA into CDP-diacylglycerol. Fifth, CDP-diacylglycerol--glycerol-3-phosphate 3-phosphatidyltransferase synthesizes phosphatidylglycerophosphate (PGP). Sixth, phosphatidylglycerophosphatase and protein-tyrosine phosphatase dephosphorylates PGP to form phosphatidylglycerol (PG). Last, cardiolipin synthase catalyzes the synthesis of cardiolipin by transferring a phosphatidyl group from a second CDP-diacylglycerol to PG. It requires a divalent metal cation cofactor.

Reactions among these elements:
1. Dihydroxyacetone phosphate + NADH => Glycerol 3-phosphate + NAD; catalysed by Glycerol-3-phosphate dehydrogenase [NAD(+)], cytoplasmic (GPD1)
2. Oleoyl-CoA + Glycerol 3-phosphate => Coenzyme A + LysoPA(18:1(9Z)/0:0); catalysed by Glycerol-3-phosphate acyltransferase (GPAM), glycerol-3-phosphate acyltransferase
3. LysoPA(18:1(9Z)/0:0) + Stearidonoyl-CoA => Coenzyme A + PA(18:1(9Z)/18:4(6Z,9Z,12Z,15Z)); catalysed by 1-Acyl-sn-glycerol-3-phosphate acyltransferase epsilon

Proteins:
Glycerol-3-phosphate dehydrogenase [NAD(+)], cytoplasmic (GPD1, P21695); 1-Acyl-sn-glycerol-3-phosphate acyltransferase epsilon (AGPAT5, Q9NUQ2); Phosphatidate cytidylyltransferase 2 (CDS2, O95674); CDP-diacylglycerol--glycerol-3-phosphate 3-phosphatidyltransferase, mitochondrial (PGS1, Q32NB8); Phosphatidylglycerophosphatase and protein-tyrosine phosphatase 1 (PTPMT1, Q8WUK0); Cardiolipin synthase (CRLS1, Q9UJA2); Glycerol-3-phosphate acyltransferase

Genes in the diagram:
GPAM

Metabolites:
CDP-DG(20:5(5Z,8Z,11Z,14Z,17Z)/20:5(5Z,8Z,11Z,14Z,17Z)); Coenzyme A; Cytidine monophosphate; Cytidine triphosphate; Dihydroxyacetone phosphate; Glycerol 3-phosphate; Hydrogen Ion; LysoPA(18:1(9Z)/0:0); NAD; NADH; Oleoyl-CoA; PA(18:1(9Z)/18:4(6Z,9Z,12Z,15Z)); PG(16:0/16:0); Phosphate; Pyrophosphate; Stearidonoyl-CoA; Water

References:
PMID 16678169, PMID 21173190, PMID 22409430, PMID 16460752, PMID 24549054, PMID 7772607, PMID 14702039, PMID 17974005